One subsystem of Generated by homology with MetaCyc database (JunGeng/Microbiota-D3), a genome-scale metabolic model of Acidaminococcus fermentans DSM 20731: 3 reactions and 2 genes.

reaction | equation | compartment | EC | gene rule | PMID
citrate hydro-lyase;citrate dehydratase;citrate hydro-lyase (cis-aconitate-forming);aconitase;aconitate hydratase;Cytoplasmic aconitate hydratase | citrate <-> cis-aconitate + H2O | system | - | ACFER_RS10090 | -
D-threo-isocitrate hydro-lyase (cis-aconitate-forming);aconitate hydratase;aconitase | cis-aconitate + H2O <-> D-threo-isocitrate | system | - | ACFER_RS10090 | -
isocitrate dehydrogenase;NADP-dependent isocitrate dehydrogenase;NADP+-dependent isocitrate dehydrogenase | NADP+ + D-threo-isocitrate <-> 2-oxoglutarate + CO2 + NADPH | system | 1.1.1.42 | ACFER_RS03170 | -

Subsystem: L-glutamine biosynthesis III